Pathway: O-Antigen nucleotide sugar biosynthesis - Methylosinus sp. 3S-1
KEGG pathway myss00541
Organism: Methylosinus sp. 3S-1 (Prokaryotes > Bacteria > Alphaproteobacteria > Methylosinus)
Derived from the reference map by orthology, which does not show that the pathway is active here.
Only part of this genome's gene assignments is listed here.
Class: Metabolism > Glycan biosynthesis and metabolism

Reactions
- dTDP-glucose => dTDP-4-oxo-6-deoxy-D-glucose. dTDP-glucose <=> dTDP-4-oxo-6-deoxy-D-glucose + H2O (R06513, EC 4.2.1.46). Catalysed by dTDP-glucose 4,6-dehydratase: rffG (Ms3S1_12390).
- 3-Deoxy-D-manno-octulosonate => CMP-3-deoxy-D-manno-octulosonate. CTP + 3-Deoxy-D-manno-octulosonate <=> Diphosphate + CMP-3-deoxy-D-manno-octulosonate (R03351, EC 2.7.7.38). Catalysed by 3-deoxy-manno-octulosonate cytidylyltransferase (CMP-KDO synthetase): kdsB (Ms3S1_09480).
- GDP-mannose => GDP-4-dehydro-6-deoxy-D-mannose. GDP-mannose <=> GDP-4-dehydro-6-deoxy-D-mannose + H2O (R00888, EC 4.2.1.47). Catalysed by GDPmannose 4,6-dehydratase: gmd (Ms3S1_32940).
- N-Acetyl-alpha-D-glucosamine 1-phosphate => UDP-N-acetyl-alpha-D-glucosamine. UTP + N-Acetyl-alpha-D-glucosamine 1-phosphate <=> Diphosphate + UDP-N-acetyl-alpha-D-glucosamine (R00416, EC 2.7.7.23). Catalysed by bifunctional UDP-N-acetylglucosamine pyrophosphorylase / glucosamine-1-phosphate N-acetyltransferase: glmU (Ms3S1_18120).

Modules complete in this genome
- GDP-D-Rha biosynthesis, GDP-Man => GDP-D-Rha (M01018)
